Pathway: Vancomycin resistance - Campylobacter fetus subsp. fetus 82-40
KEGG pathway cff01502
Organism: Campylobacter fetus subsp. fetus 82-40 (Prokaryotes > Bacteria > Campylobacterota > Campylobacter)
Projected from a reference pathway through KEGG orthologs, so not all of it need apply to this organism.
Class: Human Diseases > Drug resistance: antimicrobial

## Genes
CFF8240_0808: D-alanine--D-alanine ligase [K01921; EC 6.3.2.4]
alr (CFF8240_1580): alanine racemase [K01775; EC 5.1.1.1]
CFF8240_0811: Mur ligase family protein [K01929; EC 6.3.2.10]
mraY (CFF8240_1359): phospho-N-acetylmuramoyl-pentapeptide-transferase [K01000; EC 2.7.8.13]
murG (CFF8240_0845): undecaprenyldiphospho-muramoylpentapeptide beta-N-acetylglucosaminyltransferase [K02563; EC 2.4.1.227]
